Methanobrevibacter smithii ATCC 35061 (vivarium-collective/Rebekahs_Rotation_Project): Transport, extracellular
Organism: Methanobrevibacter smithii ATCC 35061
88 reactions and 36 genes.

reaction | equation | compartment | EC | gene rule | PMID
ACALDt: Acetaldehyde Reversible Transport | acetaldehyde [extracellular] <=> acetaldehyde [cytoplasm] | several | - | - | -
ACt2r: Acetate Reversible Transport via Proton Symport | acetate [extracellular] + H+ [extracellular] <=> acetate [cytoplasm] + H+ [cytoplasm] | several | - | - | -
ADNCNT3tc: Adenosine Transport Cnt3 | Adenosine [extracellular] + H+ [extracellular] <=> Adenosine [cytoplasm] + H+ [cytoplasm] | several | - | - | -
ADOCBLabc: Adenosylcobalamin transport via ABC system | Adenosylcobalamin [extracellular] + ATP [cytoplasm] + H2O [cytoplasm] => Adenosylcobalamin [cytoplasm] + ADP [cytoplasm] + H+ [cytoplasm] + phosphate [cytoplasm] | several | - | peg.1388 | -
ALAASPabc: L-alanyl-L-aspartate transport via ABC system | L-alanyl-L-aspartate [extracellular] + ATP [cytoplasm] + H2O [cytoplasm] => ADP [cytoplasm] + L-alanyl-L-aspartate [cytoplasm] + H+ [cytoplasm] + phosphate [cytoplasm] | several | - | peg.303 and peg.304 and peg.305 and peg.306 and peg.307 | -
ALAGLNabc: L-alanyl-L-glutamine transport via ABC system | L-alanyl-L-glutamine [extracellular] + ATP [cytoplasm] + H2O [cytoplasm] => ADP [cytoplasm] + L-alanyl-L-glutamine [cytoplasm] + H+ [cytoplasm] + phosphate [cytoplasm] | several | - | peg.303 and peg.304 and peg.305 and peg.306 and peg.307 | -
ALAGLUabc: L-alanyl-L-glutamate transport via ABC system | L-alanyl-L-glutamate [extracellular] + ATP [cytoplasm] + H2O [cytoplasm] => ADP [cytoplasm] + L-alanyl-L-glutamate [cytoplasm] + H+ [cytoplasm] + phosphate [cytoplasm] | several | - | peg.303 and peg.304 and peg.305 and peg.306 and peg.307 | -
ALAGLYabc: L-alanylglycine transport via ABC system | L-alanylglycine [extracellular] + ATP [cytoplasm] + H2O [cytoplasm] => ADP [cytoplasm] + L-alanylglycine [cytoplasm] + H+ [cytoplasm] + phosphate [cytoplasm] | several | - | peg.303 and peg.304 and peg.305 and peg.306 and peg.307 | -
ALAHISabc: L-alanyl-L-histidine transport via ABC system | L-alanyl-L-histidine [extracellular] + ATP [cytoplasm] + H2O [cytoplasm] => ADP [cytoplasm] + L-alanyl-L-histidine [cytoplasm] + H+ [cytoplasm] + phosphate [cytoplasm] | several | - | peg.303 and peg.304 and peg.305 and peg.306 and peg.307 | -
ALALEUabc: L-alanyl-L-leucine transport via ABC system | L-alanyl-L-leucine [extracellular] + ATP [cytoplasm] + H2O [cytoplasm] => ADP [cytoplasm] + L-alanyl-L-leucine [cytoplasm] + H+ [cytoplasm] + phosphate [cytoplasm] | several | - | peg.303 and peg.304 and peg.305 and peg.306 and peg.307 | -
ALATHRabc: L-alanyl-L-threonine transport via ABC system | L-alanyl-L-threonine [extracellular] + ATP [cytoplasm] + H2O [cytoplasm] => ADP [cytoplasm] + L-alanyl-L-threonine [cytoplasm] + H+ [cytoplasm] + phosphate [cytoplasm] | several | - | peg.303 and peg.304 and peg.305 and peg.306 and peg.307 | -
ALAt2r: L-Alanine Reversible Transport via Proton Symport | L-alanine [extracellular] + H+ [extracellular] <=> L-alanine [cytoplasm] + H+ [cytoplasm] | several | - | - | -
ASNt2r: L-asparagine reversible transport via proton symport | L-asparagine [extracellular] + H+ [extracellular] <=> L-asparagine [cytoplasm] + H+ [cytoplasm] | several | - | - | -
ASPt2r: L-aspartate reversible transport via proton symport | L-aspartate(1-) [extracellular] + H+ [extracellular] <=> L-aspartate(1-) [cytoplasm] + H+ [cytoplasm] | several | - | - | -
BTNabc: Biotin transport via ABC system | ATP [cytoplasm] + Biotin [extracellular] + H2O [cytoplasm] => ADP [cytoplasm] + Biotin [cytoplasm] + H+ [cytoplasm] + phosphate [cytoplasm] | several | - | peg.429 | -
CA2abc: calcium transport via ABC system | ATP [cytoplasm] + calcium(2+) [extracellular] + H2O [cytoplasm] => ADP [cytoplasm] + calcium(2+) [cytoplasm] + H+ [cytoplasm] + phosphate [cytoplasm] | several | 3.6.3, 3.6.3.8 | - | -
CBL1abc: Cob(1)alamin transport via ABC system | ATP [cytoplasm] + Cob(I)alamin [extracellular] + H2O [cytoplasm] => ADP [cytoplasm] + Cob(I)alamin [cytoplasm] + H+ [cytoplasm] + phosphate [cytoplasm] | several | 3.6.3.33 | peg.1388 | -
CBL2abc: Cob(II)alamin transport via ABC system | ATP [cytoplasm] + Cob(II)alamin [extracellular] + H2O [cytoplasm] => ADP [cytoplasm] + Cob(II)alamin [cytoplasm] + H+ [cytoplasm] + phosphate [cytoplasm] | several | - | peg.1388 | -
CD2abc1: cadmium transport out via ABC system | ATP [cytoplasm] + Cadmium [cytoplasm] + H2O [cytoplasm] => ADP [cytoplasm] + Cadmium [extracellular] + H+ [cytoplasm] + phosphate [cytoplasm] | several | 3.6.3.3, 3.6.3.46 | peg.296 or peg.1151 or peg.958 or peg.1125 | -
CD2t6r: cadmium transport out via antiport, reversible | Cadmium [cytoplasm] + H+ [extracellular] + potassium [extracellular] <=> Cadmium [extracellular] + H+ [cytoplasm] + potassium [cytoplasm] | several | - | peg.1628 | -
Kt3r: potassium proton antiporter | H+ [extracellular] + potassium [cytoplasm] <=> H+ [cytoplasm] + potassium [extracellular] | several | - | peg.1093 and peg.1094 | -
ZN2t4: Zinc transport out via antiport | H+ [extracellular] + potassium [extracellular] + Zinc [cytoplasm] <=> H+ [cytoplasm] + potassium [cytoplasm] + Zinc [extracellular] | several | - | peg.1628 | -
CGLYabc: L-cysteinylglycine transport via ABC system | ATP [cytoplasm] + L-cysteinylglycine [extracellular] + H2O [cytoplasm] => ADP [cytoplasm] + L-cysteinylglycine [cytoplasm] + H+ [cytoplasm] + phosphate [cytoplasm] | several | - | peg.303 and peg.304 and peg.305 and peg.306 and peg.307 | -
CH4t: Methane diffusion | Methane [cytoplasm] <=> Methane [extracellular] | several | - | - | -
CHORt: chorismate transport in/out via proton symport | chorismate [extracellular] + H+ [extracellular] <=> chorismate [cytoplasm] + H+ [cytoplasm] | several | - | - | -
CO2t: CO2 Transporter via Diffusion | CO2 [extracellular] <=> CO2 [cytoplasm] | several | - | none (spontaneous) | -
CYSt2r: L-cysteine reversible transport via proton symport | L-cysteine [extracellular] + H+ [extracellular] <=> L-cysteine [cytoplasm] + H+ [cytoplasm] | several | - | - | -
Coabc: Cobalt transport via ABC system | ATP [cytoplasm] + Co2+ [extracellular] + H2O [cytoplasm] => ADP [cytoplasm] + Co2+ [cytoplasm] + H+ [cytoplasm] + phosphate [cytoplasm] | several | - | - | -
DALAt2r: D-Alanine Transport via Proton Symport | D-alanine [extracellular] + H+ [extracellular] <=> D-alanine [cytoplasm] + H+ [cytoplasm] | several | - | - | -
ETOHt2r: ethanol reversible transport via proton symport | ethanol [extracellular] + H+ [extracellular] <=> ethanol [cytoplasm] + H+ [cytoplasm] | several | - | - | -
FE2abc: iron (II) transport via ABC system | ATP [cytoplasm] + Fe2+ [extracellular] + H2O [cytoplasm] => ADP [cytoplasm] + Fe2+ [cytoplasm] + H+ [cytoplasm] + phosphate [cytoplasm] | several | - | peg.586 | -
FE3abc: iron (III) transport via ABC system | ATP [cytoplasm] + Fe3+ [extracellular] + H2O [cytoplasm] => ADP [cytoplasm] + Fe3+ [cytoplasm] + H+ [cytoplasm] + phosphate [cytoplasm] | several | 3.6.3.30 | UNIVERSAL | -
FORt2r: formate transport in via proton symport | Formate [extracellular] + H+ [extracellular] <=> Formate [cytoplasm] + H+ [cytoplasm] | several | - | peg.1397 | -
GLNt2r: L-glutamine reversible transport via proton symport | L-glutamine [extracellular] + H+ [extracellular] <=> L-glutamine [cytoplasm] + H+ [cytoplasm] | several | - | - | -
GLUt2r: L-glutamate transport via proton symport, reversible | L-glutamate(1-) [extracellular] + H+ [extracellular] <=> L-glutamate(1-) [cytoplasm] + H+ [cytoplasm] | several | - | - | -
GLYASNabc: Glycyl-L-asparagine transport via ABC system | ATP [cytoplasm] + Glycyl-L-asparagine [extracellular] + H2O [cytoplasm] => ADP [cytoplasm] + Glycyl-L-asparagine [cytoplasm] + H+ [cytoplasm] + phosphate [cytoplasm] | several | - | peg.303 and peg.304 and peg.305 and peg.306 and peg.307 | -
GLYASPabc: Glycyl-L-aspartate transport via ABC system | ATP [cytoplasm] + Glycyl-L-aspartate [extracellular] + H2O [cytoplasm] => ADP [cytoplasm] + Glycyl-L-aspartate [cytoplasm] + H+ [cytoplasm] + phosphate [cytoplasm] | several | - | peg.303 and peg.304 and peg.305 and peg.306 and peg.307 | -
GLYCYSabc: Gly-Cys ABC transporter | ATP [cytoplasm] + Gly-Cys [extracellular] + H2O [cytoplasm] => ADP [cytoplasm] + Gly-Cys [cytoplasm] + H+ [cytoplasm] + phosphate [cytoplasm] | several | - | peg.303 and peg.304 and peg.305 and peg.306 and peg.307 | -
GLYGLNabc: Glycyl-L-glutamine transport via ABC system | ATP [cytoplasm] + Glycyl-L-glutamine [extracellular] + H2O [cytoplasm] => ADP [cytoplasm] + Glycyl-L-glutamine [cytoplasm] + H+ [cytoplasm] + phosphate [cytoplasm] | several | - | peg.303 and peg.304 and peg.305 and peg.306 and peg.307 | -
GLYGLUabc: Glycyl-L-glutamate transport via ABC system | ATP [cytoplasm] + Glycyl-L-glutamate [extracellular] + H2O [cytoplasm] => ADP [cytoplasm] + Glycyl-L-glutamate [cytoplasm] + H+ [cytoplasm] + phosphate [cytoplasm] | several | - | peg.303 and peg.304 and peg.305 and peg.306 and peg.307 | -
GLYLEUPEPT1tc: Transport of Glycylleucine by the Apical Pept1 Amino Acid Transporters | Glycylleucine [extracellular] + H+ [extracellular] => Glycylleucine [cytoplasm] + H+ [cytoplasm] | several | - | peg.303 and peg.304 and peg.305 and peg.306 and peg.307 | -
GLYMETabc: Glycyl-L-methionine transport via ABC system | ATP [cytoplasm] + Glycyl-L-methionine [extracellular] + H2O [cytoplasm] => ADP [cytoplasm] + Glycyl-L-methionine [cytoplasm] + H+ [cytoplasm] + phosphate [cytoplasm] | several | - | peg.303 and peg.304 and peg.305 and peg.306 and peg.307 | -
GLYPHEabc: Glycyl-L-phenylalanine transport via ABC system | ATP [cytoplasm] + Glycylphenylalanine [extracellular] + H2O [cytoplasm] => ADP [cytoplasm] + Glycylphenylalanine [cytoplasm] + H+ [cytoplasm] + phosphate [cytoplasm] | several | - | peg.303 and peg.304 and peg.305 and peg.306 and peg.307 | -
GLYPROabc: Glycyl-L-proline transport via ABC system | ATP [cytoplasm] + Glycylproline [extracellular] + H2O [cytoplasm] => ADP [cytoplasm] + Glycylproline [cytoplasm] + H+ [cytoplasm] + phosphate [cytoplasm] | several | - | peg.303 and peg.304 and peg.305 and peg.306 and peg.307 | -
GLYTYRabc: Glycyl-L-tyrosine transport via ABC system | ATP [cytoplasm] + Glycyl-L-tyrosine [extracellular] + H2O [cytoplasm] => ADP [cytoplasm] + Glycyl-L-tyrosine [cytoplasm] + H+ [cytoplasm] + phosphate [cytoplasm] | several | - | peg.303 and peg.304 and peg.305 and peg.306 and peg.307 | -
GLYt2r: Glycine Reversible Transport via Proton Symport | Glycine [extracellular] + H+ [extracellular] <=> Glycine [cytoplasm] + H+ [cytoplasm] | several | - | - | -
H2Ot: H2O Transport via Diffusion | H2O [extracellular] <=> H2O [cytoplasm] | several | - | none (spontaneous) | -
H2td: hydrogen transport | Hydrogen [cytoplasm] <=> Hydrogen [extracellular] | several | - | - | -
HCO3abc: Bicarbonate ABC transporter | ATP [cytoplasm] + H2O [cytoplasm] + Bicarbonate [extracellular] => ADP [cytoplasm] + H+ [cytoplasm] + Bicarbonate [cytoplasm] + phosphate [cytoplasm] | several | - | - | -
HG2abc: Mercury (Hg+2) ABC transporter | ATP [cytoplasm] + H2O [cytoplasm] + Hg2+ [cytoplasm] => ADP [cytoplasm] + H+ [cytoplasm] + Hg2+ [extracellular] + phosphate [cytoplasm] | several | - | peg.296 or peg.1151 or peg.958 or peg.1125 | -
HISabc: L-histidine transport via ABC system | ATP [cytoplasm] + H2O [cytoplasm] + L-histidine [extracellular] => ADP [cytoplasm] + H+ [cytoplasm] + L-histidine [cytoplasm] + phosphate [cytoplasm] | several | 3.6.3.21 | peg.802 | -
HYXNt: Hypoxanthine Transport | Hypoxanthine [extracellular] <=> Hypoxanthine [cytoplasm] | several | - | peg.1725 | -
INDOLEt2r: Indole transport via proton symport, reversible | H+ [extracellular] + Indole [extracellular] <=> H+ [cytoplasm] + Indole [cytoplasm] | several | - | - | -
LEUt2r: L-leucine reversible transport via proton symport | H+ [extracellular] + L-leucine [extracellular] <=> H+ [cytoplasm] + L-leucine [cytoplasm] | several | - | - | -
LYSt2r: L-lysine reversible transport via proton symport | H+ [extracellular] + L-lysinium(1+) [extracellular] <=> H+ [cytoplasm] + L-lysinium(1+) [cytoplasm] | several | - | - | -
MEOHt2: Methanol Diffusion | methanol [extracellular] <=> methanol [cytoplasm] | several | - | - | -
METALAabc: L-methionyl-L-alanine transport via ABC system | ATP [cytoplasm] + H2O [cytoplasm] + L-methionyl-L-alanine [extracellular] => ADP [cytoplasm] + H+ [cytoplasm] + L-methionyl-L-alanine [cytoplasm] + phosphate [cytoplasm] | several | - | peg.303 and peg.304 and peg.305 and peg.306 and peg.307 | -
METSOXR1r: L-methionine-S-oxide reductase, reversible | L-Methionine Sulfoxide + Reduced thioredoxin <=> H2O + L-methionine + Oxidized thioredoxin | cytoplasm | 1.8.4.13, 1.8.4.14 | peg.579 or peg.44 | -
METt2r: L-methionine reversible transport via proton symport | H+ [extracellular] + L-methionine [extracellular] <=> H+ [cytoplasm] + L-methionine [cytoplasm] | several | - | - | -
MG2abc: magnesium transport via ABC system | ATP [cytoplasm] + H2O [cytoplasm] + magnesium [extracellular] => ADP [cytoplasm] + H+ [cytoplasm] + magnesium [cytoplasm] + phosphate [cytoplasm] | several | 3.6.3.2 | UNIVERSAL | -
MNabc: manganese transport via ABC system | ATP [cytoplasm] + H2O [cytoplasm] + Mn2+ [extracellular] => ADP [cytoplasm] + H+ [cytoplasm] + Mn2+ [cytoplasm] + phosphate [cytoplasm] | several | 3.6.3.35 | - | -
MOBDabc: molybdate transport via ABC system | ATP [cytoplasm] + H2O [cytoplasm] + Molybdate [extracellular] => ADP [cytoplasm] + H+ [cytoplasm] + Molybdate [cytoplasm] + phosphate [cytoplasm] | several | 3.6.3.29 | (peg.1600 and peg.1601 and peg.578) or (peg.1214 and peg.1600) or (peg.1599 and peg.1600) | -
NACt2r: Nicotinic acid transport by proton symport reversible | H+ [cytoplasm] + Nicotinate [cytoplasm] <=> H+ [extracellular] + Nicotinate [extracellular] | several | - | - | -
NAt3_1: Sodium Proton Antiporter (H:Na Is 1:1) | H+ [extracellular] + Sodium [cytoplasm] <=> H+ [cytoplasm] + Sodium [extracellular] | several | - | peg.614 | -
NH4tb: Transport of Ammonium ion | Ammonium [extracellular] <=> Ammonium [cytoplasm] | several | 3.2.1.18 | peg.237 | -
NO3abc: nitrate transport via ABC system | ATP [cytoplasm] + H2O [cytoplasm] + Nitrate [extracellular] => ADP [cytoplasm] + H+ [cytoplasm] + Nitrate [cytoplasm] + phosphate [cytoplasm] | several | - | peg.1462 | -
O2t: O2 Transport (Diffusion) | O2 [extracellular] <=> O2 [cytoplasm] | several | - | none (spontaneous) | -
PBt: Lead (Pb+2) ABC transporter | ATP [cytoplasm] + H2O [cytoplasm] + Lead [cytoplasm] => ADP [cytoplasm] + H+ [cytoplasm] + Lead [extracellular] + phosphate [cytoplasm] | several | - | peg.296 or peg.1151 or peg.958 or peg.1125 | -
PHEt2r: L-phenylalanine reversible transport via proton symport | H+ [extracellular] + L-phenylalanine [extracellular] <=> H+ [cytoplasm] + L-phenylalanine [cytoplasm] | several | - | - | -
PIabc: phosphate transport via ABC system | ATP [cytoplasm] + H2O [cytoplasm] + phosphate [extracellular] => ADP [cytoplasm] + H+ [cytoplasm] + 2 phosphate [cytoplasm] | several | 3.6.3.27 | peg.562 and peg.563 and peg.564 and peg.565 | -
PNTOabc: Pantothenate transport via ECF transporter | ATP [cytoplasm] + H2O [cytoplasm] + (R)-Pantothenate [extracellular] => ADP [cytoplasm] + H+ [cytoplasm] + phosphate [cytoplasm] + (R)-Pantothenate [cytoplasm] | several | - | - | -
PROt4r: proline transporter | Sodium [extracellular] + L-proline [extracellular] <=> Sodium [cytoplasm] + L-proline [cytoplasm] | several | - | peg.388 | -
PYRt2r: Transport of Pyruvate Reversible via Proton Symport | H+ [extracellular] + pyruvate [extracellular] <=> H+ [cytoplasm] + pyruvate [cytoplasm] | several | - | - | -
SO4t2: sulfate transport in via proton symport | H+ [extracellular] + sulfate [extracellular] <=> H+ [cytoplasm] + sulfate [cytoplasm] | several | - | UNIVERSAL | -
SPMDabc: spermidine transport via ABC system | ATP [cytoplasm] + H2O [cytoplasm] + Spermidine [extracellular] => ADP [cytoplasm] + H+ [cytoplasm] + phosphate [cytoplasm] + Spermidine [cytoplasm] | several | 3.6.3.31 | - | -
SUCCt2r: succinate transport via proton symport | H+ [extracellular] + Succinate [extracellular] <=> H+ [cytoplasm] + Succinate [cytoplasm] | several | - | - | -
TAURabc: taurine transport via ABC system | ATP [cytoplasm] + H2O [cytoplasm] + Taurine [extracellular] => ADP [cytoplasm] + H+ [cytoplasm] + phosphate [cytoplasm] + Taurine [cytoplasm] | several | 3.6.3.36 | peg.1462 | -
THMabc: thiamine transport via ABC system | ATP [cytoplasm] + H2O [cytoplasm] + Thiamin [extracellular] => ADP [cytoplasm] + H+ [cytoplasm] + phosphate [cytoplasm] + Thiamin [cytoplasm] | several | - | - | -
THRt2r: L-threonine reversible transport via proton symport | H+ [extracellular] + L-threonine [extracellular] <=> H+ [cytoplasm] + L-threonine [cytoplasm] | several | - | - | -
TRPt2r: L-tryptophan reversible transport via proton symport | H+ [extracellular] + L-tryptophan [extracellular] <=> H+ [cytoplasm] + L-tryptophan [cytoplasm] | several | - | - | -
TYRt2r: L-tyrosine reversible transport via proton symport | H+ [extracellular] + L-tyrosine [extracellular] <=> H+ [cytoplasm] + L-tyrosine [cytoplasm] | several | - | - | -
URAt2: uracil transport in via proton symport | H+ [extracellular] + uracil [extracellular] => H+ [cytoplasm] + uracil [cytoplasm] | several | - | peg.399 | -
UREAt: Urea Transport via Facilitate Diffusion | Urea [extracellular] <=> Urea [cytoplasm] | several | - | none (spontaneous) | -
URIt2r: Uridine Transport in via Proton Symport Reversible | H+ [extracellular] + Uridine [extracellular] <=> H+ [cytoplasm] + Uridine [cytoplasm] | several | - | - | -
r1421: Free Diffusion | formaldehyde [extracellular] <=> formaldehyde [cytoplasm] | several | - | - | -
r2137: Major Facilitator(MFS) TCDB:2.A.1.14.6 | Chloride [extracellular] <=> Chloride [cytoplasm] | several | - | peg.1710 | -
Cuabc: Copper transport via ABC system | ATP [cytoplasm] + Cu2+ [extracellular] + H2O [cytoplasm] => ADP [cytoplasm] + Cu2+ [cytoplasm] + H+ [cytoplasm] + phosphate [cytoplasm] | several | 3.6.3.4 | peg.296 or peg.1151 or peg.958 or peg.1125 | -
Cut1: Copper export via ATPase | ATP [cytoplasm] + Cu2+ [cytoplasm] + H2O [cytoplasm] => ADP [cytoplasm] + Cu2+ [extracellular] + H+ [cytoplasm] + phosphate [cytoplasm] | several | 3.6.3, 3.6.3.4 | peg.296 or peg.1151 or peg.958 or peg.1125 | -

Genes: peg.1388, peg.303, peg.304, peg.305, peg.306, peg.307, peg.429, peg.296, peg.1151, peg.958, peg.1125, peg.1628, peg.586, UNIVERSAL, peg.1397, peg.802, peg.1725, peg.1093, peg.1094, peg.579, peg.44, peg.1600, peg.1601, peg.578, peg.1214, peg.1599, peg.614, peg.237, peg.1462, peg.562, peg.563, peg.564, peg.565, peg.388, peg.399, peg.1710